Diterpenoid biosynthesis - Oryza sativa japonica (Japanese rice) (RAPDB)
KEGG pathway dosa00904
Organism: Oryza sativa japonica (Japanese rice) (RAPDB) (Eukaryotes > Plants > Monocots > Grass family)
Derived from the reference map by orthology, which does not show that the pathway is active here.
Class: Metabolism > Metabolism of terpenoids and polyketides

## Gibberellin A12 biosynthesis, plants, GAPP => GA12 (module M00927, complete in this genome)
(1) Geranylgeranyl diphosphate <=> ent-Copalyl diphosphate (R02068, EC 5.5.1.13). Catalysed by ent-copalyl diphosphate synthase: Os02g0571100.
(2) ent-Copalyl diphosphate => ent-Kaurene. ent-Copalyl diphosphate <=> ent-Kaurene + Diphosphate (R05092, EC 4.2.3.19). Catalysed by ent-kaurene synthase: Os04g0611800.
(3) ent-Kaurene => Kaur-16-en-18-ol. ent-Kaurene + [Reduced NADPH---hemoprotein reductase] + Oxygen <=> Kaur-16-en-18-ol + [Oxidized NADPH---hemoprotein reductase] + H2O (R06291, EC 1.14.14.86). Catalysed by ent-kaurene oxidase: Os06g0569900, Os06g0570100, Os06g0570632.
(4) Kaur-16-en-18-ol => Kaur-16-en-18-al. Kaur-16-en-18-ol + [Reduced NADPH---hemoprotein reductase] + Oxygen <=> Kaur-16-en-18-al + [Oxidized NADPH---hemoprotein reductase] + 2 H2O (R06292, EC 1.14.14.86). Catalysed by ent-kaurene oxidase: Os06g0569900, Os06g0570100, Os06g0570632.
(5) Kaur-16-en-18-al => Kaur-16-en-18-oic acid. Kaur-16-en-18-al + [Reduced NADPH---hemoprotein reductase] + Oxygen <=> Kaur-16-en-18-oic acid + [Oxidized NADPH---hemoprotein reductase] + H2O (R06293, EC 1.14.14.86). Catalysed by ent-kaurene oxidase: Os06g0569900, Os06g0570100, Os06g0570632.
(6) Kaur-16-en-18-oic acid => ent-7alpha-Hydroxykaur-16-en-19-oic acid. Kaur-16-en-18-oic acid + [Reduced NADPH---hemoprotein reductase] + Oxygen <=> ent-7alpha-Hydroxykaur-16-en-19-oic acid + [Oxidized NADPH---hemoprotein reductase] + H2O (R06294, EC 1.14.14.107). Catalysed by ent-kaurenoic acid monooxygenase: Os06g0110000.
(7) ent-7alpha-Hydroxykaur-16-en-19-oic acid => Gibberellin A12 aldehyde. ent-7alpha-Hydroxykaur-16-en-19-oic acid + [Reduced NADPH---hemoprotein reductase] + Oxygen <=> Gibberellin A12 aldehyde + [Oxidized NADPH---hemoprotein reductase] + 2 H2O (R06295, EC 1.14.14.107). Catalysed by ent-kaurenoic acid monooxygenase: Os06g0110000.
(8) Gibberellin A12 aldehyde => Gibberellin A12. Gibberellin A12 aldehyde + [Reduced NADPH---hemoprotein reductase] + Oxygen <=> Gibberellin A12 + [Oxidized NADPH---hemoprotein reductase] + H2O (R06297, EC 1.14.14.107). Catalysed by ent-kaurenoic acid monooxygenase: Os06g0110000.

## Gibberellin A4/A1 biosynthesis, plants, GA12/GA53 => GA4/GA1 (module M00928, complete in this genome)
(1) Gibberellin A12 => Gibberellin A15 open lactone. Gibberellin A12 + 2-Oxoglutarate + Oxygen <=> Gibberellin A15 open lactone + Succinate + CO2 (R06322, EC 1.14.11.12). Catalysed by gibberellin-44 dioxygenase: Os01g0883800, Os03g0856700, Os05g0421900, Os05g0422050.
(2) Gibberellin A15 open lactone => Gibberellin A24. Gibberellin A15 open lactone + 2-Oxoglutarate + Oxygen <=> Gibberellin A24 + Succinate + CO2 + H2O (R06323, EC 1.14.11.12). Catalysed by gibberellin-44 dioxygenase: Os01g0883800, Os03g0856700, Os05g0421900, Os05g0422050.
(3) Gibberellin A24 => Gibberellin A9. Gibberellin A24 <=> Gibberellin A9 + CO2 (R06326, EC 1.14.11.12). Catalysed by gibberellin-44 dioxygenase: Os01g0883800, Os03g0856700, Os05g0421900, Os05g0422050.
(4) Gibberellin A9 => Gibberellin A4. Gibberellin A9 + 2-Oxoglutarate + Oxygen <=> Gibberellin A4 + Succinate + CO2 (R06336, EC 1.14.11.15). Catalysed by gibberellin 3beta-dioxygenase: Os01g0177400, Os05g0178100.
(5) New starting compound: Gibberellin A53 => Gibberellin A44 diacid. Gibberellin A53 + 2-Oxoglutarate + Oxygen <=> Gibberellin A44 diacid + Succinate + CO2 (R05097, EC 1.14.11.12). Catalysed by gibberellin-44 dioxygenase: Os01g0883800, Os03g0856700, Os05g0421900, Os05g0422050.
(6) Gibberellin A44 diacid => Gibberellin A19. Gibberellin A44 diacid + 2-Oxoglutarate + Oxygen <=> Gibberellin A19 + Succinate + CO2 + H2O (R03806, EC 1.14.11.12). Catalysed by gibberellin-44 dioxygenase: Os01g0883800, Os03g0856700, Os05g0421900, Os05g0422050.
(7) Gibberellin A19 => Gibberellin A20. Gibberellin A19 + 2 2-Oxoglutarate + 2 Oxygen <=> Gibberellin A20 + 3 CO2 + 2 Succinate + H2O (R03807, EC 1.14.11.12). Catalysed by gibberellin-44 dioxygenase: Os01g0883800, Os03g0856700, Os05g0421900, Os05g0422050.
(8) Gibberellin A20 => Gibberellin A1. Gibberellin A20 + 2-Oxoglutarate + Oxygen <=> Gibberellin A1 + Succinate + CO2 (R03009, EC 1.14.11.15). Catalysed by gibberellin 3beta-dioxygenase: Os01g0177400, Os05g0178100.

## Further reactions
Geranylgeranyl diphosphate <=> 9alpha-Copalyl diphosphate (R06312, EC 5.5.1.14). Catalysed by syn-copalyl-diphosphate synthase: Os04g0178300.
9alpha-Copalyl diphosphate => Stemar-13-ene. 9alpha-Copalyl diphosphate <=> Stemar-13-ene + Diphosphate (R09115, EC 4.2.3.33). Catalysed by stemar-13-ene synthase: Os11g0474800.
Stemod-13(17)-ene => syn-Stemoden-19-oate. Stemod-13(17)-ene + 3 Oxygen + 3 [Reduced NADPH---hemoprotein reductase] <=> syn-Stemoden-19-oate + 3 [Oxidized NADPH---hemoprotein reductase] + 4 H2O (R09921, EC 1.14.14.111). Catalysed by 9beta-pimara-7,15-diene oxidase: Os04g0178400, Os04g0180400.
9alpha-Copalyl diphosphate => 9beta-Pimara-7,15-diene. 9alpha-Copalyl diphosphate <=> 9beta-Pimara-7,15-diene + Diphosphate (R09117, EC 4.2.3.35). Catalysed by syn-pimara-7,15-diene synthase: Os04g0179700.
9beta-Pimara-7,15-diene => 9beta-Pimara-7,15-dien-19-oate. 9beta-Pimara-7,15-diene + 3 Oxygen + 3 [Reduced NADPH---hemoprotein reductase] <=> 9beta-Pimara-7,15-dien-19-oate + 3 [Oxidized NADPH---hemoprotein reductase] + 4 H2O (R09865, EC 1.14.14.111). Catalysed by 9beta-pimara-7,15-diene oxidase: Os04g0178400, Os04g0180400.
3beta-Hydroxy-9beta-pimara-7,15-diene-19,6beta-olide => Momilactone A. 3beta-Hydroxy-9beta-pimara-7,15-diene-19,6beta-olide + NAD+ <=> Momilactone A + NADH + H+ (R08916, EC 1.1.1.295). Catalysed by momilactone-A synthase: Os04g0179200.
3beta-Hydroxy-9beta-pimara-7,15-diene-19,6beta-olide => Momilactone A. 3beta-Hydroxy-9beta-pimara-7,15-diene-19,6beta-olide + NADP+ <=> Momilactone A + NADPH + H+ (R08917, EC 1.1.1.295). Catalysed by momilactone-A synthase: Os04g0179200.
9beta-Pimara-7,15-diene => 9beta-Pimara-7,15-diene-3beta-ol. 9beta-Pimara-7,15-diene + [Reduced NADPH---hemoprotein reductase] + Oxygen <=> 9beta-Pimara-7,15-diene-3beta-ol + [Oxidized NADPH---hemoprotein reductase] + H2O (R11980, EC 1.14.14.68). Catalysed by ent-sandaracopimaradiene 3-hydroxylase / syn-pimaradiene 3-monooxygenase: Os06g0568600, Os06g0569500.
9alpha-Copalyl diphosphate => (12E)-9alpha-Labda-8(17),12,14-triene. 9alpha-Copalyl diphosphate <=> (12E)-9alpha-Labda-8(17),12,14-triene + Diphosphate (R09899, EC 4.2.3.99). Catalysed by ent-sandaracopimaradiene/labdatriene synthase: Os12g0491800.
(E,E)-Geranyllinalool <=> (E,E)-4,8,12-Trimethyltrideca-1,3,7,11-tetraene. (E,E)-Geranyllinalool + [Reduced NADPH---hemoprotein reductase] + Oxygen <=> (E,E)-4,8,12-Trimethyltrideca-1,3,7,11-tetraene + But-3-en-2-one + [Oxidized NADPH---hemoprotein reductase] + 2 H2O (R10562, EC 1.14.14.58). Catalysed by trimethyltridecatetraene synthase: Os03g0650200.
ent-Copalyl diphosphate => ent-Cassa-12,15-diene. ent-Copalyl diphosphate <=> ent-Cassa-12,15-diene + Diphosphate (R09119, EC 4.2.3.28). Catalysed by ent-cassa-12,15-diene synthase: Os02g0570400.
ent-Cassa-12,15-diene => ent-11beta-Hydroxycassa-12,15-diene. ent-Cassa-12,15-diene + Oxygen + [Reduced NADPH---hemoprotein reductase] <=> ent-11beta-Hydroxycassa-12,15-diene + [Oxidized NADPH---hemoprotein reductase] + H2O (R09866, EC 1.14.14.112). Catalysed by ent-cassa-12,15-diene 11-hydroxylase / oryzalexin D synthase: Os02g0569400, Os02g0569900, Os06g0599200.
ent-Cassa-12,15-diene => ent-3beta-Hydroxycassa-12,15-dien-2-one. ent-Cassa-12,15-diene + 3 [Reduced NADPH---hemoprotein reductase] + 3 Oxygen <=> ent-3beta-Hydroxycassa-12,15-dien-2-one + 3 [Oxidized NADPH---hemoprotein reductase] + 4 H2O (R11981, EC 1.14.14.69). Catalysed by ent-cassadiene hydroxylase: Os02g0570700.
ent-Copalyl diphosphate => (+)-Sandaracopimaradiene. ent-Copalyl diphosphate <=> (+)-Sandaracopimaradiene + Diphosphate (R09120, EC 4.2.3.29). Catalysed by ent-sandaracopimaradiene/labdatriene synthase: Os12g0491800.
(+)-Sandaracopimaradiene => ent-Sandaracopimaradien-3beta-ol. (+)-Sandaracopimaradiene + [Reduced NADPH---hemoprotein reductase] + Oxygen <=> ent-Sandaracopimaradien-3beta-ol + [Oxidized NADPH---hemoprotein reductase] + H2O (R11656, EC 1.14.14.70). Catalysed by ent-sandaracopimaradiene 3-hydroxylase / syn-pimaradiene 3-monooxygenase: Os06g0568600, Os06g0569500.
ent-Sandaracopimaradien-3beta-ol => Oryzalexin E. ent-Sandaracopimaradien-3beta-ol + [Reduced NADPH---hemoprotein reductase] + Oxygen <=> Oryzalexin E + [Oxidized NADPH---hemoprotein reductase] + H2O (R11657, EC 1.14.14.122). Catalysed by oryzalexin E synthase: Os02g0571900.
ent-Sandaracopimaradien-3beta-ol => Oryzalexin D. ent-Sandaracopimaradien-3beta-ol + [Reduced NADPH---hemoprotein reductase] + Oxygen <=> Oryzalexin D + [Oxidized NADPH---hemoprotein reductase] + H2O (R11658, EC 1.14.14.123). Catalysed by ent-cassa-12,15-diene 11-hydroxylase / oryzalexin D synthase: Os02g0569400, Os02g0569900, Os06g0599200.
ent-Copalyl diphosphate => ent-Isokaurene. ent-Copalyl diphosphate <=> ent-Isokaurene + Diphosphate (R09903, EC 4.2.3.103). Catalysed by ent-isokaurene synthase: Os02g0571300, Os02g0571800.
ent-Isokaurene => ent-2alpha-Hydroxyisokaurene. ent-Isokaurene + Oxygen + [Reduced NADPH---hemoprotein reductase] <=> ent-2alpha-Hydroxyisokaurene + H2O + [Oxidized NADPH---hemoprotein reductase] (R09861, EC 1.14.14.76). Catalysed by ent-isokaurene hydroxylase: Os02g0570500.
ent-2alpha-Hydroxyisokaurene => ent-2alpha,3alpha-Dihydroxyisokaurene. ent-2alpha-Hydroxyisokaurene + Oxygen + [Reduced NADPH---hemoprotein reductase] <=> ent-2alpha,3alpha-Dihydroxyisokaurene + H2O + [Oxidized NADPH---hemoprotein reductase] (R11978, EC 1.14.14.76). Catalysed by ent-isokaurene hydroxylase: Os02g0570500.
ent-7alpha-Hydroxykaur-16-en-19-oic acid => 6beta,7beta-Dihydroxykaurenoic acid. ent-7alpha-Hydroxykaur-16-en-19-oic acid + [Reduced NADPH---hemoprotein reductase] + Oxygen <=> 6beta,7beta-Dihydroxykaurenoic acid + [Oxidized NADPH---hemoprotein reductase] + H2O (R06296, EC 1.14.14.107). Catalysed by ent-kaurenoic acid monooxygenase: Os06g0110000.
Gibberellin A4 => Gibberellin A34. Gibberellin A4 + 2-Oxoglutarate + Oxygen <=> Gibberellin A34 + Succinate + CO2 (R06338, EC 1.14.11.13). Catalysed by gibberellin 2beta-dioxygenase: Os01g0209700, Os01g0757200, Os04g0407800, Os04g0522500, Os05g0158600, Os05g0514600, Os05g0560900, Os07g0103500.
Gibberellin A34 <=> Gibberellin A34-catabolite (R06342, EC 1.14.11.13). Catalysed by gibberellin 2beta-dioxygenase: Os01g0209700, Os01g0757200, Os04g0407800, Os04g0522500, Os05g0158600, Os05g0514600, Os05g0560900, Os07g0103500.
Gibberellin A1 => Gibberellin A8. Gibberellin A1 + 2-Oxoglutarate + Oxygen <=> Gibberellin A8 + Succinate + CO2 (R03008, EC 1.14.11.13). Catalysed by gibberellin 2beta-dioxygenase: Os01g0209700, Os01g0757200, Os04g0407800, Os04g0522500, Os05g0158600, Os05g0514600, Os05g0560900, Os07g0103500.
Gibberellin A8 <=> Gibberellin A8-catabolite (R06345, EC 1.14.11.13). Catalysed by gibberellin 2beta-dioxygenase: Os01g0209700, Os01g0757200, Os04g0407800, Os04g0522500, Os05g0158600, Os05g0514600, Os05g0560900, Os07g0103500.
Gibberellin A12 <=> Gibberellin A53 (R06329). Catalysed by gibberellin 13-oxidase: Os03g0332000, Os07g0681300.
Gibberellin A20 => Gibberellin A29. Gibberellin A20 + 2-Oxoglutarate + Oxygen <=> Gibberellin A29 + Succinate + CO2 (R03809, EC 1.14.11.13). Catalysed by gibberellin 2beta-dioxygenase: Os01g0209700, Os01g0757200, Os04g0407800, Os04g0522500, Os05g0158600, Os05g0514600, Os05g0560900, Os07g0103500.
Gibberellin A29 <=> Gibberellin A29-catabolite (R06344, EC 1.14.11.13). Catalysed by gibberellin 2beta-dioxygenase: Os01g0209700, Os01g0757200, Os04g0407800, Os04g0522500, Os05g0158600, Os05g0514600, Os05g0560900, Os07g0103500.
Gibberellin A9 => Gibberellin A51. Gibberellin A9 + 2-Oxoglutarate + Oxygen <=> Gibberellin A51 + Succinate + CO2 (R06337, EC 1.14.11.13). Catalysed by gibberellin 2beta-dioxygenase: Os01g0209700, Os01g0757200, Os04g0407800, Os04g0522500, Os05g0158600, Os05g0514600, Os05g0560900, Os07g0103500.
Gibberellin A51 <=> Gibberellin A51-catabolite (R06343, EC 1.14.11.13). Catalysed by gibberellin 2beta-dioxygenase: Os01g0209700, Os01g0757200, Os04g0407800, Os04g0522500, Os05g0158600, Os05g0514600, Os05g0560900, Os07g0103500.

## Other genes on the map
Os02g0278700: Similar to Kaurene synthase
synthase: [EC:1.14.14.112 1.14.14.123]

## Modules complete in this genome
Gibberellin A12 biosynthesis, plants, GAPP => GA12 (M00927)
Gibberellin A4/A1 biosynthesis, plants, GA12/GA53 => GA4/GA1 (M00928)
